EMBL GEMs Gottschalkia purinilyticum DSM 1384: Exchange and demand reactions
Organism: Gottschalkia purinilyticum DSM 1384
102 reactions.

Boundary reactions, extracellular space, both ways: H2O; H+; L-Leucine; 3'-AMP; 3'-cmp; 3'-GMP; 3-Oxoadipate; L-alanine-D-glutamate-meso-2,6-diaminoheptanedioate; 3'-UMP; L-Alanine; Chloride; L-alanine-D-glutamate-meso-2,6-diaminoheptanedioate-D-alanine; 4-Aminobutanoate; Acetaldehyde; Phosphate; Riboflavin; Ammonium; Aminoimidazole-riboside; L-Malate; D-Alanyl-D-alanine; D-Alanine; L-Glutamine; Glycine; L-Threonine; L-Arginine; Cys-Gly; N-Acetyl-D-glucosamine(anhydrous)N-Acetylmuramic acid; Fe3+; L-Lysine; Ornithine; L-Aspartate; Potassium; L-Proline; Benzoate; Calcium; 1,5-Diaminopentane; Magnesium; Mn2+; Co2+; Zinc; Succinate; Formate; Oxalate; CO2; Cu2+; O2; L-Glutamate; Deoxyribose; D-Serine; Ethanolamine; Formaldehyde; Fe2+; D-Fructose; Fumarate; Galactitol; D-Glucuronate; Glycine betaine; Glycolate; Hydrogen sulfide; 4-Hydroxyphenylacetate; L-Isoleucine; L-alanine-L-glutamate; L-Lactate; Maltohexaose; Two linked disacharide pentapeptide murein units (uncrosslinked, middle of chain); Two disacharide linked murein units, pentapeptide crosslinked tetrapeptide (A2pm->D-ala) (middle of chain); Three linked disacharide pentapeptide murein units (uncrosslinked, middle of chain); Three disacharide linked murein units (pentapeptide crosslinked tetrapeptide (A2pm->D-ala) tetrapeptide corsslinked tetrapeptide (A2pm->D-ala)) (middle of chain); Two disacharide linked murein units, tetrapeptide corsslinked tetrapeptide (A2pm->D-ala) (middle of chain); Three disacharide linked murein units (tetrapeptide crosslinked tetrapeptide (A2pm->D-ala) & tetrapeptide corsslinked tetrapeptide (A2pm->D-ala)) (middle of chain); Two linked disacharide pentapeptide and tetrapeptide murein units (uncrosslinked, middle of chain); Two linked disacharide tetrapeptide murein units (uncrosslinked, middle of chain); Two linked disacharide tetrapeptide and tripeptide murein units (uncrosslinked, middle of chain); Two linked disacharide pentapeptide and tripeptide murein units (uncrosslinked, middle of chain); L-Methionine; L methionine R oxide; Molybdate; Undecaprenyl-diphospho-N-acetylmuramoyl-(N-acetylglucosamine)-L-ala-D-glu-meso-2,6-diaminopimeloyl-D-ala-D-ala; Undecaprenyl diphosphate; Methanesulfonate; Nitrate; Nitric oxide; O-Phospho-L-serine; Putrescine; Sulfate; L-Tryptophan; L-Valine; Spermidine; Urea; Sulfur; Thiamin; Trithionate; Undecaprenyl phosphate; Uracil; Xanthine.
Boundary reactions, cytosol, leaves the system: P-Cresol; 4-Hydroxy-benzyl alcohol; 5'-deoxyribose; Bis-molybdopterin guanine dinucleotide; 4-hydroxy-5-methyl-3(2H)-furanone; Lipoate (protein bound); Siroheme.